Pathway: Biotin metabolism - Nitratiruptor sp. YY08-10
KEGG pathway nih00780
Organism: Nitratiruptor sp. YY08-10 (Prokaryotes > Bacteria > Campylobacterota > Nitratiruptor)
The steps and any description are KEGG's general ones. This genome's genes are matched to them by orthology.
Only part of this genome's gene assignments is listed here.
Class: Metabolism > Metabolism of cofactors and vitamins

[Reactions]
- 3-Hydroxyglutaryl-[acp] methyl ester => Enoylglutaryl-[acp] methyl ester. 3-Hydroxyglutaryl-[acp] methyl ester <=> Enoylglutaryl-[acp] methyl ester + H2O (R10117, EC 4.2.1.59). Catalysed by 3-hydroxyacyl-[acyl-carrier-protein] dehydratase: NitYY0810_C0598.
- 3-Hydroxypimeloyl-[acp] methyl ester => Enoylpimeloyl-[acp] methyl ester. 3-Hydroxypimeloyl-[acp] methyl ester <=> Enoylpimeloyl-[acp] methyl ester + H2O (R10121, EC 4.2.1.59). Catalysed by 3-hydroxyacyl-[acyl-carrier-protein] dehydratase: NitYY0810_C0598.
